Peptide metabolism in Corynebacterium matruchotii ATCC 14266
Subsystem of AGORA2 Corynebacterium matruchotii ATCC 14266, a genome-scale metabolic model of Corynebacterium matruchotii ATCC 14266, version 2.01. It holds 18 reactions and 4 genes.

reaction | equation | compartment | EC | gene rule | PMID
Hydrolysis of L-alanyl-L-aspartate | L-alanyl-L-aspartate + H2O ⇌ L-alanine + L-aspartate | cytosol | 3.4.11.23 | (map or map) or HMPREF0299_RS07760 or HMPREF0299_RS06015 or (pepN or pepN) | -
Hydrolysis of L-alanyl-L-glutamine | L-alanyl-L-glutamine + H2O ⇌ L-alanine + L-glutamine | cytosol | 3.4.11.23 | (map or map) or HMPREF0299_RS07760 or HMPREF0299_RS06015 or (pepN or pepN) | -
Hydrolysis of L-alanyl-L-glutamate | L-alanyl-L-glutamate + H2O ⇌ L-alanine + L-glutamate | cytosol | 3.4.11.23 | (map or map) or HMPREF0299_RS07760 or HMPREF0299_RS06015 or (pepN or pepN) | -
Hydrolysis of L-alanylglycine | L-alanylglycine + H2O ⇌ L-alanine + Glycine | cytosol | 3.4.11.23 | (map or map) or HMPREF0299_RS07760 or HMPREF0299_RS06015 or (pepN or pepN) | -
Hydrolysis of L-alanyl-L-histidine | L-alanyl-L-histidine + H2O ⇌ L-alanine + L-histidine | cytosol | 3.4.11.23 | (map or map) or HMPREF0299_RS07760 or HMPREF0299_RS06015 or (pepN or pepN) | -
Hydrolysis of L-alanyl-L-leucine | L-alanyl-L-leucine + H2O ⇌ L-alanine + L-leucine | cytosol | 3.4.11.23 | (map or map) or HMPREF0299_RS07760 or HMPREF0299_RS06015 or (pepN or pepN) | -
Hydrolysis of L-alanyl-L-threonine | L-alanyl-L-threonine + H2O ⇌ L-alanine + L-threonine | cytosol | 3.4.11.23 | (map or map) or HMPREF0299_RS07760 or HMPREF0299_RS06015 or (pepN or pepN) | -
Hydrolysis of L-methionyl-L-alanine | H2O + L-methionyl-L-alanine ⇌ L-alanine + L-methionine | cytosol | 3.4.11.23 | (map or map) or HMPREF0299_RS07760 or HMPREF0299_RS06015 or (pepN or pepN) | -
Hydrolysis of Glycyl-L-methionine | Glycyl-L-methionine + H2O ⇌ Glycine + L-methionine | cytosol | 3.4.11.23 | (map or map) or HMPREF0299_RS07760 or HMPREF0299_RS06015 or (pepN or pepN) | -
Hydrolysis of Glycyl-L-asparagine | Glycyl-L-asparagine + H2O ⇌ L-asparagine + Glycine | cytosol | 3.4.11.23 | (map or map) or HMPREF0299_RS07760 or HMPREF0299_RS06015 or (pepN or pepN) | -
Hydrolysis of Glycyl-L-aspartate | Glycyl-L-aspartate + H2O ⇌ L-aspartate + Glycine | cytosol | 3.4.11.23 | (map or map) or HMPREF0299_RS07760 or HMPREF0299_RS06015 or (pepN or pepN) | -
Hydrolysis of Glycyl-L-glutamine | Glycyl-L-glutamine + H2O ⇌ L-glutamine + Glycine | cytosol | 3.4.11.23 | (map or map) or HMPREF0299_RS07760 or HMPREF0299_RS06015 or (pepN or pepN) | -
Hydrolysis of Glycyl-L-glutamate | Glycyl-L-glutamate + H2O ⇌ L-glutamate + Glycine | cytosol | 3.4.11.23 | (map or map) or HMPREF0299_RS07760 or HMPREF0299_RS06015 or (pepN or pepN) | -
Hydrolysis of Glycylleucine | Glycylleucine + H2O ⇌ Glycine + L-leucine | cytosol | 3.4.11.2 | (map or map) or HMPREF0299_RS07760 or HMPREF0299_RS06015 or (pepN or pepN) | -
Hydrolysis of Glycylphenylalanine | Glycylphenylalanine + H2O ⇌ Glycine + L-phenylalanine | cytosol | 3.4.11.2 | (map or map) or HMPREF0299_RS07760 or HMPREF0299_RS06015 or (pepN or pepN) | -
Hydrolysis of Prolylglycine | Glycylproline + H2O ⇌ Glycine + L-proline | cytosol | 3.4.13.18 | (map or map) or HMPREF0299_RS07760 or HMPREF0299_RS06015 or (pepN or pepN) | -
Hydrolysis of Glycyl-L-tyrosine | Glycyl-L-tyrosine + H2O ⇌ Glycine + L-tyrosine | cytosol | 3.4.11.23 | (map or map) or HMPREF0299_RS07760 or HMPREF0299_RS06015 or (pepN or pepN) | -
Gly-Cys aminopeptidase | Gly-Cys + H2O → L-cysteine + Glycine | cytosol | - | (map or map) or HMPREF0299_RS07760 or HMPREF0299_RS06015 or (pepN or pepN) | -

Genes: map, HMPREF0299_RS07760, HMPREF0299_RS06015, pepN